Glycine, serine, alanine, and threonine metabolism in Homo sapiens
Subsystem of Recon3D (draeger-lab/ModelPolisher), a genome-scale metabolic model of Homo sapiens. It holds 47 reactions and 29 genes.

reaction | equation | compartment | EC | gene rule | PMID
Aminoacetone:Oxygen Oxidoreductase (Deaminating) (Flavin-Containing) | H2O + Oxygen + Ammonioacetone -> Hydrogen Peroxide + Ammonium + Methylglyoxal | cytosol | 1.4.3.6 | AOC3 | 10328770, 12878330
Choline Dehydrogenase (FAD Acceptor), Mitochondrial | FAD + Choline -> FADH2 + Betaine Aldehyde | mitochondrion | 1.1.99.1 | CHDH | 15321791
Betaine-Aldehyde Dehydrogenase, Mitochondrial | H2O + NAD+ + Betaine Aldehyde -> 2 H+ + NADH + Glycine Betaine | mitochondrion | 1.2.1.8 | - | 15321791
Dimethylglycine Dehydrogenase, Mitochondrial | H2O + FAD + N,N-Dimethylglycine -> FADH2 + Formaldehyde + Sarcosine | mitochondrion | 1.5.99.2 | DMGDH | 10767172, 1123190
Glycine Hydroxymethyltransferase, Reversible, Mitochondrial | 5,6,7,8-Tetrahydrofolate + L-Serine <-> H2O + Glycine + 5,10-Methylenetetrahydrofolate | mitochondrion | 2.1.2.1 | SHMT2 or SHMT1 | 8505317, 8611185, 9038835
5-Aminolevulinate Synthase | H+ + Glycine + Succinyl Coenzyme A -> CoA + CO2 + 5-Amino-4-Oxopentanoate | mitochondrion | 2.3.1.37 | ALAS2 or GCAT or ALAS1 or ALAS1 | 2263504
Glycine-Cleavage Complex (Lipoamide), Mitochondrial | H+ + Glycine + Lipoamide <-> CO2 + S-Aminomethyldihydrolipoamide | mitochondrion | 1.4.4.2 | AMT and DLD and GLDC and GCSH | 15355973
Glycine-Cleavage System (Lipoamide) Irreversible, Mitochondrial | 5,6,7,8-Tetrahydrofolate + S-Aminomethyldihydrolipoamide -> Ammonium + 5,10-Methylenetetrahydrofolate + Dihydrolipoamide | mitochondrion | 2.1.2.10 | AMT and DLD and GLDC and GCSH | 15355973
Glycine-Cleavage Complex (Lipoamide), Mitochondrial | NAD+ + Dihydrolipoamide <-> H+ + NADH + Lipoamide | mitochondrion | 2.1.2.10 | AMT and DLD and GLDC and GCSH | 15355973
Glycine-Cleavage Complex (Lipoylprotein), Mitochondrial | H+ + Glycine + Lipoylprotein <-> CO2 + S-Aminomethyldihydrolipoylprotein | mitochondrion | 2.1.2.10 | AMT and DLD and GLDC and GCSH | 15355973
Glycine-Cleavage Complex (Lipoylprotein) Irreversible, Mitochondrial | 5,6,7,8-Tetrahydrofolate + S-Aminomethyldihydrolipoylprotein -> Ammonium + 5,10-Methylenetetrahydrofolate + Dihydrolipolprotein | mitochondrion | 2.1.2.10 | AMT and DLD and GLDC and GCSH | 15355973
Glycine-Cleavage Complex (Lipoylprotein), Mitochondrial | NAD+ + Dihydrolipolprotein <-> H+ + NADH + Lipoylprotein | mitochondrion | 1.8.1.4 | AMT and DLD and GLDC and GCSH | 15355973
Glycine C-Acetyltransferase | Acetyl Coenzyme A + Glycine <-> CoA + L-2-Amino-3-Oxobutanoic Acid | mitochondrion | 2.3.1.29 | GCAT | 10712613
L-2-Amino-3-Oxobutanoate Decarboxylation, Mitochondrial (Spontaneous) | H+ + L-2-Amino-3-Oxobutanoic Acid -> CO2 + Ammonioacetone | mitochondrion | 1.1.1.381 | - | 12097150
Glycine N-Acyltransferase | 3-Methylbut-2-Enoyl Coenzyme A + Glycine <-> H+ + CoA + 3-Methylcrotonoylglycine | mitochondrion | 2.3.1.13 | GLYAT | 11406611, 657530
Glycine N-Acyltransferase | Isovaleryl Coenzyme A + Glycine <-> H+ + CoA + Isovalerylglycine | mitochondrion | 2.3.1.13 | GLYAT | 3707752
Glycine N-Acyltransferase | 2-Methylbutanoyl Coenzyme A + Glycine <-> H+ + CoA + 2-Methylbutyrylglycine | mitochondrion | 2.3.1.13 | GLYAT | 3707752
Glycine N-Acyltransferase | Isobutyryl Coenzyme A + Glycine <-> H+ + CoA + Isobutyrylglycine | mitochondrion | 2.3.1.13 | GLYAT | 3707752
Acetylation of Glycine | Acetyl Coenzyme A + Glycine -> H+ + CoA + Acetyl-Glycine | mitochondrion | - | - | 24816252
Formation of Propionyl-Glycine | Propanoyl Coenzyme A + Glycine <-> H+ + CoA + Propionyl-Glycine | mitochondrion | 2.3.1.13 | GLYAT | -
Formation of Tiglylglycine | 2-Methylcrotonoyl Coenzyme A + Glycine <-> H+ + CoA + Tiglyl Glycine | mitochondrion | 2.3.1.13 | GLYAT | -
Phosphoglycerate Dehydrogenase | NAD+ + 3-Phospho-D-Glycerate -> H+ + NADH + 3-Phosphonatooxypyruvate | cytosol | 1.1.1.95 | PHGDH | 10713460
Phosphoserine Transaminase | L-Glutamate + 3-Phosphonatooxypyruvate -> 2-Oxoglutarate + O-Phospho-L-Serine | cytosol | 2.6.1.52 | PSAT1 or PSAT1 | 12633500
Phosphoserine Phosphatase (L-Serine) | H2O + O-Phospho-L-Serine -> Orthophosphate + L-Serine | cytosol | 3.1.3.3 | PSPHP1 or PSPH | 9188776, 9573387
L-Serine Hydro-Lyase | L-Serine -> H2O + 2-Aminoacrylic Acid | cytosol | 4.3.1.17 | SDS | 2674117
2-Aminoacrylate Hydrolysis | H2O + 2-Aminoacrylic Acid -> Ammonium + Pyruvate | cytosol | 4.3.1.17 | SDS | 500639
L-Serine:Pyruvate Aminotransferase | Pyruvate + L-Serine -> L-Alanine + 3-Hydroxypyruvate | cytosol | 2.6.1.51 | AGXT | 10347152, 6469715
Glycine Hydroxymethyltransferase, Reversible | L-Serine + 5,6,7,8-Tetrahydrofolate <-> H2O + Glycine + 5,10-Methylenetetrahydrofolate | cytosol | 2.1.2.1 | SHMT1 or SHMT1 | 8505317, 8611185, 9038835
Glycine N-Methyltransferase | S-Adenosyl-L-Methionine + Glycine -> H+ + S-Adenosyl-L-Homocysteine + Sarcosine | cytosol | 2.1.1.20 | GNMT | 10843803, 11810299
N, N-Dimethylglycine:Electron-Transfer Flavoprotein Oxidoreductase (Demethylating) | H+ + NADPH + Formaldehyde + Sarcosine <-> H2O + NADP+ + N,N-Dimethylglycine | cytosol | 1.5.8.4 | PDPR or DMGDH | -
Formation of Hexanoyl-Glycine | Glycine + Hexanoyl Coenzyme A (N-C6:0Coenzyme A) -> H+ + CoA + Hexanoyl-Glycine | cytosol | 2.3.1.13 | GLYAT | 500826, 8283379, 22133302, 8725270
Formation of Suberyl-Glycine | Glycine + Suberyl Coenzyme A -> H+ + CoA + Suberyl-Glycine | cytosol | 2.3.1.13 | GLYAT | 2775902, 947635
Sarcosine Oxidase, Peroxisomal | Oxygen + H2O + Sarcosine -> Hydrogen Peroxide + Glycine + Formaldehyde | peroxisome | 1.5.3.1 | PIPOX | 10642506
Glycine Oxidase, Perixosomal | Oxygen + H2O + Glycine -> Hydrogen Peroxide + Glyoxylate + Ammonium | peroxisome | 1.4.3.19, 1.4.3.3 | - | 9038835
Serine-Pyruvate Aminotransferase (Irreversible), Peroxisomal | Pyruvate + L-Serine -> L-Alanine + 3-Hydroxypyruvate | peroxisome | 2.6.1.44 | AGXT | 10960483, 9783918
Acetylation of Threonine | Acetyl Coenzyme A + L-Threonine -> H+ + CoA + Acetyl-Threonine | mitochondrion | - | - | 24816252
Acetylation of Homoserine | Acetyl Coenzyme A + L-Homoserine -> H+ + CoA + Acetylhomoserine | mitochondrion | - | - | 24816252
HMR_4696 | NAD+ + Choline -> H+ + NADH + Betaine Aldehyde | cytosol | 1.1.99.1 | CHDH | -
P-Cumic Alcohol:NAD+ Oxidoreductase | H2O + NAD+ + Betaine Aldehyde <-> 2 H+ + NADH + Glycine Betaine | cytosol | 1.2.1.8 | ALDH7A1 | 10505788, 7646513
Betaine-Homocysteine S-Methyltransferase | L-Homocysteine + Glycine Betaine -> N,N-Dimethylglycine + L-Methionine | cytosol | 2.1.1.5 | BHMT2 or BHMT | 9281325
P-Cumic Alcohol:NADP+ Oxidoreductase | H2O + NADP+ + Betaine Aldehyde <-> 2 H+ + NADPH + Glycine Betaine | cytosol | 1.2.1.8 | ALDH7A1 | 10505788, 7646513
Glycolate:Oxygen 2-Oxidoreductase | Oxygen + Glycolate -> Hydrogen Peroxide + Glyoxylate | cytosol | 1.1.3.15 | HAO1 or HAO2 | -
ATP:L-Homoserine O-Phosphotransferase | ATP + L-Homoserine -> H+ + ADP + O-Phosphonato-L-Homoserine | cytosol | 2.7.1.39 | - | -
Threonine Synthase | H2O + O-Phosphonato-L-Homoserine -> Orthophosphate + L-Threonine | cytosol | 4.2.3.1 | THNSL1 | -
L-Threonine Deaminase | L-Threonine -> Ammonium + 2-Oxobutanoate | cytosol | 4.3.1.19 | SDS or SDSL | 12361482
2-Oxobutanoate Dehydrogenase, Cytosolic | NAD+ + 2-Oxobutanoate + CoA -> NADH + CO2 + Propanoyl Coenzyme A | cytosol | 1.2.7.2 | - | -
HMR_4284 | L-Threonine -> Acetaldehyde + Glycine | cytosol | 3.1.1.13 | - | -

Genes: SDS, AOC3, ALAS2, GCAT, ALAS1, BHMT2, BHMT, CHDH, DMGDH, AMT, DLD, GLDC, GCSH, SHMT2, SHMT1, GNMT, PHGDH, PIPOX, AGXT, ALDH7A1, GLYAT, PSAT1, PSPHP1, PSPH, THNSL1, SDSL, PDPR, HAO1, HAO2